Peptidoglycan biosynthesis in an organism or community that the file does not name
Subsystem of iJN678_acetate_mutant (SBGlab/PROMICON), a genome-scale metabolic model of an organism or community that the file does not name. It holds 3 reactions and 4 genes.
The model file names no subsystems; reactions are grouped by the subsystem or pathway that their identifiers have in BiGG, VMH, KEGG or MetaCyc, so a group may be only a fragment of its pathway.

- ATP + D-Alanyl-D-alanine + Reduced ferredoxin + UDP-N-acetylmuramoyl-L-alanyl-gamma-D-glutamyl-L-lysine => ADP + Phosphate + Oxidized ferredoxin + UDP-N-acetylmuramoyl-L-alanyl-gamma-D-glutamyl-L-lysyl-D-alanyl-D-alanine in the cytosol. UDP-N-acetylmuramoyl-L-alanyl-D-glutamyl-L-lysyl-D-alanyl-D-alanine synthetase (gamma-glutamate), encoded by SGL_RS10140.
- Undecaprenyl-diphospho-N-acetylmuramoyl-(N-acetylglucosamine)-L-ala-D-glu-meso-2,6-diaminopimeloyl-D-ala-D-ala => H+ + Peptidoglycan subunit of Synechocystis sp. PCC8603 + Undecaprenyl diphosphate in the cytosol. Peptidoglycan subunit synthesis Synechocystis sp. PCC6803, encoded by SGL_RS04790 or SGL_RS05320.
- Peptidoglycan subunit of Synechocystis sp. PCC8603 [cytosol] => Peptidoglycan subunit of Synechocystis sp. PCC8603 [periplasm]. Flypase, encoded by SGL_RS14090.

Genes: SGL_RS14090, SGL_RS10140, SGL_RS04790, SGL_RS05320